One subsystem of AGORA 1.03 Candidatus Nitrososphaera gargensis Ga9.2, a genome-scale metabolic model of Candidatus Nitrososphaera gargensis Ga9.2: 14 reactions and 11 genes.

1. L-aspartate oxidase, EC 1.4.1.21
   L-aspartate(1-) + NAD+ → 2 H+ + Iminoaspartate + NADH  (cytosol)
   Genes: g.238840.CDS.1188

2. quinolinate synthase, EC 2.5.1.72
   Dihydroxyacetone phosphate + Iminoaspartate → 2 H2O + phosphate + quinolinate(2-)  (cytosol)
   Genes: g.238840.CDS.1994

3. Nicotinate-Nucleotide Diphosphorylase (Carboxylating), EC 2.4.2.19
   2 H+ + 5-Phospho-alpha-D-ribose 1-diphosphate + quinolinate(2-) → CO2 + Nicotinate D-ribonucleotide + Diphosphate  (cytosol)
   Genes: g.238840.CDS.1429

4. Nicotinate-Nucleotide Adenylyltransferase, EC 2.7.7.1, 2.7.7.18
   ATP + H+ + Nicotinate D-ribonucleotide → Deamino-NAD+ + Diphosphate  (cytosol)
   Genes: g.238840.CDS.1461

5. NAD synthase (nh3), EC 6.3.1.5, 6.3.5.1
   ATP + Deamino-NAD+ + Ammonium → AMP + H+ + NAD+ + Diphosphate  (cytosol)
   Genes: g.238840.CDS.3600

6. NAD Synthase (Glutamine-Hydrolysing), EC 6.3.5.1
   ATP + Deamino-NAD+ + L-glutamine + H2O → AMP + L-glutamate(1-) + H+ + NAD+ + Diphosphate  (cytosol)

7. Nicotinate-nucleotide dimethylbenzimidazole phosphoribosyltransferase, EC 2.4.2.21
   5,6-Dimethylbenzimidazole + Nicotinate D-ribonucleotide → N1-(5-Phospho-alpha-D-ribosyl)-5,6-dimethylbenzimidazole + H+ + Nicotinate  (cytosol)
   Genes: g.238840.CDS.1308

8. NAPRTase, EC 2.4.2.11
   H+ + Nicotinate + 5-Phospho-alpha-D-ribose 1-diphosphate → Nicotinate D-ribonucleotide + Diphosphate  (cytosol)
   Genes: unknown gene

9. L-aspartate:nad[c]P+ oxidoreductase (deaminating)
   L-aspartate(1-) + NADP+ → 2 H+ + Iminoaspartate + NADPH  (cytosol)
   Genes: g.238840.CDS.1188

10. NAD Kinase, EC 2.7.1.23
   ATP + NAD+ → ADP + H+ + NADP+  (cytosol)
   Genes: g.238840.CDS.2204 or g.238840.CDS.1827

11. NAD kinase (dTTP), EC 2.7.1.23
   dTTP + NAD+ → dTDP + H+ + NADP+  (cytosol)
   Genes: g.238840.CDS.1827 or g.238840.CDS.2204

12. NAD Nucleosidase, EC 3.2.2.5, 3.2.2.6, 3.5.1.-
   H2O + NAD+ → ADPribose + H+ + Nicotinamide  (cytosol)

13. nicotinamidase, EC 3.5.1.19
   H2O + Nicotinamide → Nicotinate + Ammonium  (cytosol)
   Genes: g.238840.CDS.1465

14. nicotinamide-nucleotide adenylyltransferase, EC 2.7.7.1, 2.7.7.18
   ATP + H+ + NMN → NAD+ + Diphosphate  (cytosol)
   Genes: (g.238840.CDS.672 or g.238840.CDS.3173) or g.238840.CDS.1461

Genes: g.238840.CDS.1188, g.238840.CDS.2204, g.238840.CDS.1827, g.238840.CDS.3600, g.238840.CDS.672, g.238840.CDS.3173, g.238840.CDS.1461, g.238840.CDS.1465, g.238840.CDS.1308, g.238840.CDS.1429, g.238840.CDS.1994

Subsystem: NAD metabolism